Tryptophan metabolism in Limosilactobacillus reuteri
Subsystem of Lactobacillus reuteri strain KLR3005 (Tjmoutinho/Lactobacillus), a genome-scale metabolic model of Limosilactobacillus reuteri. It holds 3 reactions and 2 genes.
The model file names no subsystems; reactions are grouped by the subsystem or pathway that their identifiers have in BiGG, VMH, KEGG or MetaCyc, so a group may be only a fragment of its pathway.

reaction | equation | compartment | EC | gene rule | PMID
rxn03366_c: rxn03366 | H2O + NADP + 5-(2'-Formylethyl)-4,6-dihydroxypicolinate ⇌ NADPH + 2 H+ + 5-(2'-Carboxyethyl)-4,6-dihydroxypicolinate | cytosol | 1.2.1.- | 1598_._302_._peg_._1812 | -
rxn03365_c: rxn03365 | H2O + NAD + 5-(2'-Formylethyl)-4,6-dihydroxypicolinate ⇌ NADH + 2 H+ + 5-(2'-Carboxyethyl)-4,6-dihydroxypicolinate | cytosol | 1.2.1.- | 1598_._302_._peg_._1812 | -
rxn02222_c: Indole-3-acetamide amidohydrolase | H2O + Indole-3-acetamide → NH3 + Indoleacetate | cytosol | 3.5.1.4 | 1598_._302_._peg_._514 | -

Genes: 1598_._302_._peg_._1812, 1598_._302_._peg_._514